795 (SBRG/Pseudomonas_putida_GEMs): Murein Recycling
Organism: an organism or community that the file does not name
34 reactions and 18 genes.
The model file names no subsystems; reactions are grouped by the subsystem or pathway that their identifiers have in BiGG, VMH, KEGG or MetaCyc, so a group may be only a fragment of its pathway.

1. L alanyl gamma L glutamate peptidase, EC 3.4.13.18
   L-alanine-L-glutamate + H2O → L-Alanine + L-Glutamate  (cytosol)
   Genes: PP_0980 or PP_2017

2. murein D D endopeptidase murein3px4p periplasm
   H2O + Two disacharide linked murein units, tripeptide crosslinked tetrapeptide (A2pm->D-ala) (middle of chain) → Two linked disacharide tetrapeptide and tripeptide murein units (uncrosslinked, middle of chain)  (compartment p)
   Genes: PP_2098 or PP_3794

3. murein lytic transglycosylase murein4p3p periplasm
   Two linked disacharide tetrapeptide and tripeptide murein units (uncrosslinked, middle of chain) → N-Acetyl-D-glucosamine(anhydrous)N-Acetylmuramyl-tripeptide + N-Acetyl-D-glucosamine(anhydrous)N-Acetylmuramyl-tetrapeptide  (compartment p)
   Genes: PP_4805 or PP_4971 or PP_2130

4. N Acetyl D glucosamine anhydrous N Acetylmuramyl tripeptide amidase periplasm
   N-Acetyl-D-glucosamine(anhydrous)N-Acetylmuramyl-tripeptide + H2O → L-alanine-D-glutamate-meso-2,6-diaminoheptanedioate + N-Acetyl-D-glucosamine(anhydrous)N-Acetylmuramic acid  (compartment p)
   Genes: PP_4897

5. Tripeptide (LalaDgluMdap) transport via ABC system (periplasm)
   L-alanine-D-glutamate-meso-2,6-diaminoheptanedioate [compartment p] + ATP [cytosol] + H2O [cytosol] → L-alanine-D-glutamate-meso-2,6-diaminoheptanedioate [cytosol] + ADP [cytosol] + H+ [cytosol] + Phosphate [cytosol]
   Genes: PP_4147 or PP_4148 or PP_4149 or PP_4150

6. UDP N acetylmuramateL alanyl gamma D glutamyl meso diaminopimelate ligase
   L-alanine-D-glutamate-meso-2,6-diaminoheptanedioate + ATP + UDP-N-acetylmuramate → ADP + H+ + Phosphate + UDP-N-acetylmuramoyl-L-alanyl-D-gamma-glutamyl-meso-2,6-diaminopimelate  (cytosol)
   Genes: PP_0547
   MetaNetX MNXR105115

7. GlcNAc anhMurNAc transport in via proton symport periplasm
   N-Acetyl-D-glucosamine(anhydrous)N-Acetylmuramic acid [compartment p] + H+ [compartment p] → N-Acetyl-D-glucosamine(anhydrous)N-Acetylmuramic acid [cytosol] + H+ [cytosol]
   Genes: PP_1355

8. N Acetyl D glucosamine anhydrous N Acetylmuramyl beta 1 4 N acetylglucosaminidase
   N-Acetyl-D-glucosamine(anhydrous)N-Acetylmuramic acid + H2O → N-Acetyl-D-glucosamine + 1,6-anhydrous-N-Acetylmuramate  (cytosol)
   Genes: PP_2145

9. 1 6 anhydrous N Acetylmuramate kinase
   1,6-anhydrous-N-Acetylmuramate + ATP + H2O → N-acetylmuramate 6-phosphate + ADP + H+  (cytosol)
   Genes: 12633_00469

10. GlcNAc anhMurNAc tripeptide transport in via proton symport periplasm
   N-Acetyl-D-glucosamine(anhydrous)N-Acetylmuramyl-tripeptide [compartment p] + H+ [compartment p] → N-Acetyl-D-glucosamine(anhydrous)N-Acetylmuramyl-tripeptide [cytosol] + H+ [cytosol]
   Genes: PP_1355

11. N Acetyl D glucosamine anhydrous N Acetylmuramyl tripeptide amidase
   N-Acetyl-D-glucosamine(anhydrous)N-Acetylmuramyl-tripeptide + H2O → L-alanine-D-glutamate-meso-2,6-diaminoheptanedioate + N-Acetyl-D-glucosamine(anhydrous)N-Acetylmuramic acid  (cytosol)
   Genes: PP_0789

12. N Acetyl D glucosamine anhydrous N Acetylmuramyl tripeptide beta 1 4 N acetylglucosaminidase
   N-Acetyl-D-glucosamine(anhydrous)N-Acetylmuramyl-tripeptide + H2O → N-Acetyl-D-glucosamine + 1,6-anhydrous-N-Acetylmuramyl-tripeptide  (cytosol)
   Genes: PP_2145

13. anhydrous N Acetylmuramyl tripeptide amidase
   1,6-anhydrous-N-Acetylmuramyl-tripeptide + H2O → L-alanine-D-glutamate-meso-2,6-diaminoheptanedioate + 1,6-anhydrous-N-Acetylmuramate  (cytosol)
   Genes: PP_0789

14. N Acetyl D glucosamine anhydrous N Acetylmuramyl tetrapeptide amidase periplasm
   N-Acetyl-D-glucosamine(anhydrous)N-Acetylmuramyl-tetrapeptide + H2O → L-alanine-D-glutamate-meso-2,6-diaminoheptanedioate-D-alanine + N-Acetyl-D-glucosamine(anhydrous)N-Acetylmuramic acid  (compartment p)
   Genes: PP_4897

15. tetrapeptide L D carboxypeptidase periplasm
   L-alanine-D-glutamate-meso-2,6-diaminoheptanedioate-D-alanine + H2O → L-alanine-D-glutamate-meso-2,6-diaminoheptanedioate + D-Alanine  (compartment p)

16. Tetrapeptide (LalaDgluMdapDala) transport via ABC system (periplasm)
   L-alanine-D-glutamate-meso-2,6-diaminoheptanedioate-D-alanine [compartment p] + ATP [cytosol] + H2O [cytosol] → L-alanine-D-glutamate-meso-2,6-diaminoheptanedioate-D-alanine [cytosol] + ADP [cytosol] + H+ [cytosol] + Phosphate [cytosol]
   Genes: PP_4147 or PP_4148 or PP_4149 or PP_4150

17. tetrapeptide L D carboxypeptidase
   L-alanine-D-glutamate-meso-2,6-diaminoheptanedioate-D-alanine + H2O → L-alanine-D-glutamate-meso-2,6-diaminoheptanedioate + D-Alanine  (cytosol)
   Genes: PP_4799
   MetaNetX MNXR105116

18. UDP N acetylmuramateL alanyl gamma D glutamyl meso diaminopimelate D alanine ligase
   L-alanine-D-glutamate-meso-2,6-diaminoheptanedioate-D-alanine + ATP + UDP-N-acetylmuramate → ADP + H+ + Phosphate + UDP-N-acetylmuramoyl-L-alanyl-D-gamma-glutamyl-meso-2,6-diaminopimelate-D-alanine  (cytosol)
   Genes: PP_0547

19. UDP N acetylmuramoyl L alanyl D gamma glutamyl meso 2 6 diaminopimelate D alanine L D carboxypeptidase
   H2O + UDP-N-acetylmuramoyl-L-alanyl-D-gamma-glutamyl-meso-2,6-diaminopimelate-D-alanine → D-Alanine + UDP-N-acetylmuramoyl-L-alanyl-D-gamma-glutamyl-meso-2,6-diaminopimelate  (cytosol)
   Genes: PP_4799
   MetaNetX MNXR105116

20. N Acetyl D glucosamine anhydrous N Acetylmuramyl tetrapeptide L D carboxypeptidase periplasmic
   N-Acetyl-D-glucosamine(anhydrous)N-Acetylmuramyl-tetrapeptide + H2O → D-Alanine + N-Acetyl-D-glucosamine(anhydrous)N-Acetylmuramyl-tripeptide  (compartment p)

21. GlcNAc anhMurNAc tetrapeptide transport in via proton symport periplasm
   N-Acetyl-D-glucosamine(anhydrous)N-Acetylmuramyl-tetrapeptide [compartment p] + H+ [compartment p] → N-Acetyl-D-glucosamine(anhydrous)N-Acetylmuramyl-tetrapeptide [cytosol] + H+ [cytosol]
   Genes: PP_1355

22. N Acetyl D glucosamine anhydrous N Acetylmuramyl tetrapeptide amidase
   N-Acetyl-D-glucosamine(anhydrous)N-Acetylmuramyl-tetrapeptide + H2O → L-alanine-D-glutamate-meso-2,6-diaminoheptanedioate-D-alanine + N-Acetyl-D-glucosamine(anhydrous)N-Acetylmuramic acid  (cytosol)
   Genes: PP_0789

23. N Acetyl D glucosamine anhydrous N Acetylmuramyl tetrapeptide L D carboxypeptidase
   N-Acetyl-D-glucosamine(anhydrous)N-Acetylmuramyl-tetrapeptide + H2O → D-Alanine + N-Acetyl-D-glucosamine(anhydrous)N-Acetylmuramyl-tripeptide  (cytosol)
   Genes: PP_4799

24. N Acetyl D glucosamine anhydrous N Acetylmuramyl tetrapeptide beta 1 4 N acetylglucosaminidase
   N-Acetyl-D-glucosamine(anhydrous)N-Acetylmuramyl-tetrapeptide + H2O → N-Acetyl-D-glucosamine + 1,6-anhydrous-N-Acetylmuramyl-tetrapeptide  (cytosol)
   Genes: PP_2145

25. anhydrous N Acetylmuramyl tetrapeptide amidase
   1,6-anhydrous-N-Acetylmuramyl-tetrapeptide + H2O → L-alanine-D-glutamate-meso-2,6-diaminoheptanedioate-D-alanine + 1,6-anhydrous-N-Acetylmuramate  (cytosol)
   Genes: PP_0789

26. anhydrous N Acetylmuramyl tetrapeptide L D carboxypeptidase
   1,6-anhydrous-N-Acetylmuramyl-tetrapeptide + H2O → D-Alanine + 1,6-anhydrous-N-Acetylmuramyl-tripeptide  (cytosol)
   Genes: PP_4799

27. murein D D endopeptidase murein5px4p periplasm
   H2O + Two disacharide linked murein units, pentapeptide crosslinked tetrapeptide (A2pm->D-ala) (middle of chain) → Two linked disacharide pentapeptide and tetrapeptide murein units (uncrosslinked, middle of chain)  (compartment p)
   Genes: PP_2098 or PP_3794

28. murein D D endopeptidase murein4px4px4p periplasm
   H2O + Three disacharide linked murein units (tetrapeptide crosslinked tetrapeptide (A2pm->D-ala) & tetrapeptide corsslinked tetrapeptide (A2pm->D-ala)) (middle of chain) → Three disacharide linked murein units (tetrapeptide crosslinked tetrapeptide (A2pm->D-ala), one uncrosslinked tetrapaptide) (middle of chain)  (compartment p)
   Genes: PP_2098 or PP_3794

29. murein lytic transglycosylase murein4px4p4p periplasm
   Three disacharide linked murein units (tetrapeptide crosslinked tetrapeptide (A2pm->D-ala), one uncrosslinked tetrapaptide) (middle of chain) → N-Acetyl-D-glucosamine(anhydrous)N-Acetylmuramyl-tetrapeptide + Two disacharide linked murein units, tetrapeptide corsslinked tetrapeptide (A2pm->D-ala) (middle of chain)  (compartment p)
   Genes: PP_4805 or PP_4971 or PP_2130

30. murein D D endopeptidase murein4px4p periplasm
   H2O + Two disacharide linked murein units, tetrapeptide corsslinked tetrapeptide (A2pm->D-ala) (middle of chain) → Two linked disacharide tetrapeptide murein units (uncrosslinked, middle of chain)  (compartment p)
   Genes: PP_2098 or PP_3794

31. murein lytic transglycosylase murein4p4p periplasm
   Two linked disacharide tetrapeptide murein units (uncrosslinked, middle of chain) → 2 N-Acetyl-D-glucosamine(anhydrous)N-Acetylmuramyl-tetrapeptide  (compartment p)
   Genes: PP_4805 or PP_2130 or PP_4971

32. murein L D endopeptidase murein3px3p periplasm
   H2O + Two disacharide linked murein units, tripeptide crosslinked tripeptide (A2pm->A2pm) (middle of chain) → Two linked disacharide tripeptide murein units (uncrosslinked, middle of chain)  (compartment p)

33. murein lytic transglycosylase murein3p3p periplasm
   Two linked disacharide tripeptide murein units (uncrosslinked, middle of chain) → 2 N-Acetyl-D-glucosamine(anhydrous)N-Acetylmuramyl-tripeptide  (compartment p)
   Genes: PP_4805 or PP_4971 or PP_2130

34. murein L D endopeptidase murein5px3p periplasm
   H2O + Two disacharide linked murein units, pentapeptide corsslinked tripeptide (A2pm->A2pm) (middle of chain) → Two linked disacharide pentapeptide and tripeptide murein units (uncrosslinked, middle of chain)  (compartment p)

Genes: PP_4799, PP_0789, PP_4897, PP_2145, PP_1355, 12633_00469, PP_0980, PP_2017, PP_2098, PP_3794, PP_4805, PP_2130, PP_4971, PP_0547, PP_4147, PP_4148, PP_4149, PP_4150